One subsystem of P1_B11 (Mvgnu/glyclact), a genome-scale metabolic model of an organism or community that the file does not name: 12 reactions and 13 genes.
The model file names no subsystems; reactions are grouped by the subsystem or pathway that their identifiers have in BiGG, VMH, KEGG or MetaCyc, so a group may be only a fragment of its pathway.

- L-Arginine [extracellular space] + ATP [cytosol] + H2O [cytosol] => ADP [cytosol] + L-Arginine [cytosol] + H+ [cytosol] + Phosphate [cytosol]. L-arginine transport via ABC system (EC 3.6.3.21), encoded by MHIAMECG_00582 or MHIAMECG_02161 or MHIAMECG_03733 or MHIAMECG_04203 or (MHIAMECG_00023 and MHIAMECG_00024 and MHIAMECG_00025).
- L-Asparagine [extracellular space] + ATP [cytosol] + H2O [cytosol] => ADP [cytosol] + L-Asparagine [cytosol] + H+ [cytosol] + Phosphate [cytosol]. L-asparagine transport via ABC system, encoded by MHIAMECG_02161 or MHIAMECG_03733 or MHIAMECG_04203.
- ATP [cytosol] + Glycine [extracellular space] + H2O [cytosol] => ADP [cytosol] + Glycine [cytosol] + H+ [cytosol] + Phosphate [cytosol]. Glycine transport via ABC system, encoded by MHIAMECG_02161 or MHIAMECG_03733 or MHIAMECG_04203.
- ATP [cytosol] + H2O [cytosol] + L-Lysine [extracellular space] => ADP [cytosol] + H+ [cytosol] + L-Lysine [cytosol] + Phosphate [cytosol]. L-lysine transport via ABC system (EC 3.6.3.21), encoded by MHIAMECG_02161 or MHIAMECG_03733 or MHIAMECG_04203.
- ATP [cytosol] + H2O [cytosol] + Sodium [extracellular space] => ADP [cytosol] + H+ [cytosol] + Sodium [cytosol] + Phosphate [cytosol]. NAabc, encoded by MHIAMECG_03398.
- ATP [cytosol] + H2O [cytosol] + Nitrate [extracellular space] => ADP [cytosol] + H+ [cytosol] + Nitrate [cytosol] + Phosphate [cytosol]. NO3abc, encoded by MHIAMECG_03845 or MHIAMECG_03846 or (MHIAMECG_03844 and MHIAMECG_03845).
- ATP [cytosol] + H2O [cytosol] + L-Phenylalanine [extracellular space] => ADP [cytosol] + H+ [cytosol] + L-Phenylalanine [cytosol] + Phosphate [cytosol]. PHEabc, encoded by MHIAMECG_02161 or MHIAMECG_03733 or MHIAMECG_04203.
- ATP [cytosol] + H2O [cytosol] + Raffinose [extracellular space] => ADP [cytosol] + H+ [cytosol] + Phosphate [cytosol] + Raffinose [cytosol]. Raffinose transport via ABC system (import), encoded by MHIAMECG_01167.
- ATP [cytosol] + H2O [cytosol] + L-Serine [extracellular space] => ADP [cytosol] + H+ [cytosol] + Phosphate [cytosol] + L-Serine [cytosol]. L-serine transport via ABC system, encoded by MHIAMECG_02161 or MHIAMECG_03733 or MHIAMECG_04203.
- ATP [cytosol] + H2O [cytosol] + L-Threonine [extracellular space] => ADP [cytosol] + H+ [cytosol] + Phosphate [cytosol] + L-Threonine [cytosol]. L-threonine transport via ABC system, encoded by MHIAMECG_01266 or MHIAMECG_02161 or MHIAMECG_03733 or MHIAMECG_04203.
- ATP [cytosol] + H2O [cytosol] + L-Tryptophan [extracellular space] => ADP [cytosol] + H+ [cytosol] + Phosphate [cytosol] + L-Tryptophan [cytosol]. TRPabc, encoded by MHIAMECG_02161 or MHIAMECG_03733 or MHIAMECG_04203.
- ATP [cytosol] + H2O [cytosol] + L-Tyrosine [extracellular space] => ADP [cytosol] + H+ [cytosol] + Phosphate [cytosol] + L-Tyrosine [cytosol]. TYRabc, encoded by MHIAMECG_02161 or MHIAMECG_03733 or MHIAMECG_04203.

Genes: MHIAMECG_00582, MHIAMECG_02161, MHIAMECG_03733, MHIAMECG_04203, MHIAMECG_00023, MHIAMECG_00024, MHIAMECG_00025, MHIAMECG_03398, MHIAMECG_03845, MHIAMECG_03846, MHIAMECG_03844, MHIAMECG_01167, MHIAMECG_01266

Subsystem: ATP-driven transport